One subsystem of Path2Models BMID000000141954, a genome-scale metabolic model of Salmonella typhimurium (strain 4/74): 4 reactions and 5 genes.
The model assigns no subsystems; reactions are grouped by the KEGG pathway of their KEGG reaction, so a group may be only a fragment of its pathway. Arrows are two-way because the pipeline did not curate directions.

reaction | equation | compartment | EC | gene rule | PMID
acetaldehyde:NAD+ oxidoreductase (CoA-acetylating) | H(+) + NADH(2-) + acetyl-CoA(4-) ⇌ CoA + acetaldehyde + NAD(+) | intracellular | 1.2.1.10 | STM474_1766 or STM474_2566 or MetaCyc_GH9O_1491_MONOMER | -
propanal:NAD+ oxidoreductase (CoA-acylating) | H(+) + NADH(2-) + propionyl-CoA(4-) ⇌ CoA + NAD(+) + propanal | intracellular | 1.2.1.10, 1.2.1.27 | STM474_2136 | -
R05298 | pyruvate + propanal ⇌ 4-hydroxy-2-oxohexanoate | intracellular | 4.1.3.-, 4.1.3.39 | - | -
R05297 | 2-Hydroxy-cis-hex-2,4-dienoate + H2O ⇌ 4-hydroxy-2-oxohexanoate | intracellular | 4.2.1.132, 4.2.1.80 | MetaCyc_GH9O_2444_MONOMER | -

Subsystem: Xylene degradation